Alternate Carbon and Nitrogen source, Ectoine Metabolism in Pseudomonas putida KT2440
Subsystem of m9-EX_glc_e7.44-controlContext_Model (extrevaro/e-merlin), a genome-scale metabolic model of Pseudomonas putida KT2440. It holds 4 reactions and 6 genes.
The model file names no subsystems; reactions are grouped by the subsystem or pathway that their identifiers have in BiGG, VMH, KEGG or MetaCyc, so a group may be only a fragment of its pathway.

- L Ectoine + H2O -> N alpha AcetylL 2 4 diaminobutyrate in the cytosol. Ectoine hydrolase, encoded by PP_4432.
- N alpha AcetylL 2 4 diaminobutyrate + H2O -> L-2,4-Diaminobutanoate + Acetate + H+ in the cytosol. N acetyl diamonbutyric acid acylase, encoded by PP_4423.
- L-2,4-Diaminobutanoate + 2-Oxoglutarate + H+ <-> L-Aspartate 4-semialdehyde + L-Glutamate in the cytosol. DABA aminotransferase, encoded by PP_2800 or PP_4223 or PP_4421.
- L-Aspartate 4-semialdehyde + H2O + NADP+ -> L-Aspartate + 2 H+ + NADPH in the cytosol. L aspartate semialdehyde dehydrogenase  NADP, encoded by PP_4422.

Genes: PP_4422, PP_4432, PP_4423, PP_2800, PP_4223, PP_4421